A KEGG organism pathway
Organism: Prescottella equi (Prokaryotes > Bacteria > Actinomycetota > Prescottella)
The steps and any description are KEGG's general ones. This genome's genes are matched to them by orthology.

## Reaction sequence 1
1) D-Fructose 6-phosphate => D-Glucosamine 6-phosphate. L-Glutamine + D-Fructose 6-phosphate <=> L-Glutamate + D-Glucosamine 6-phosphate (R00768, EC 2.6.1.16). Catalysed by glutamine---fructose-6-phosphate transaminase (isomerizing): glmS (REQ_35360).
2) D-Glucosamine 6-phosphate => alpha-D-Glucosamine 1-phosphate. alpha-D-Glucosamine 1-phosphate <=> D-Glucosamine 6-phosphate (R02060, EC 5.4.2.10). Catalysed by phosphoglucosamine mutase: mrsA (REQ_35400).
3) alpha-D-Glucosamine 1-phosphate => N-Acetyl-alpha-D-glucosamine 1-phosphate. Acetyl-CoA + alpha-D-Glucosamine 1-phosphate <=> CoA + N-Acetyl-alpha-D-glucosamine 1-phosphate (R05332, EC 2.3.1.157). Catalysed by bifunctional UDP-N-acetylglucosamine pyrophosphorylase / glucosamine-1-phosphate N-acetyltransferase: glmU (REQ_12540).
4) N-Acetyl-alpha-D-glucosamine 1-phosphate => UDP-N-acetyl-alpha-D-glucosamine. UTP + N-Acetyl-alpha-D-glucosamine 1-phosphate <=> Diphosphate + UDP-N-acetyl-alpha-D-glucosamine (R00416, EC 2.7.7.23). Catalysed by bifunctional UDP-N-acetylglucosamine pyrophosphorylase / glucosamine-1-phosphate N-acetyltransferase: glmU.
5) UDP-N-acetyl-alpha-D-glucosamine => UDP-N-acetyl-3-(1-carboxyvinyl)-D-glucosamine. Phosphoenolpyruvate + UDP-N-acetyl-alpha-D-glucosamine <=> UDP-N-acetyl-3-(1-carboxyvinyl)-D-glucosamine + Orthophosphate (R00660, EC 2.5.1.7). Catalysed by UDP-N-acetylglucosamine 1-carboxyvinyltransferase: murA (REQ_17650).
6) UDP-N-acetyl-3-(1-carboxyvinyl)-D-glucosamine => UDP-N-acetylmuramate. UDP-N-acetylmuramate + NAD+ <=> UDP-N-acetyl-3-(1-carboxyvinyl)-D-glucosamine + NADH + H+ (R03191, EC 1.3.1.98). Catalysed by UDP-N-acetylmuramate dehydrogenase: murB (REQ_38030). Alternatively: UDP-N-acetylmuramate + NADP+ <=> UDP-N-acetyl-3-(1-carboxyvinyl)-D-glucosamine + NADPH + H+ (R03192, EC 1.3.1.98). Catalysed by UDP-N-acetylmuramate dehydrogenase: murB.

## Reaction sequence 2
1) alpha-D-Glucose => alpha-D-Glucose 6-phosphate. ATP + alpha-D-Glucose <=> ADP + alpha-D-Glucose 6-phosphate (R01786, EC 2.7.1.2). Catalysed by glucokinase: REQ_28090, REQ_41200. Alternatively: Polyphosphate + alpha-D-Glucose <=> Polyphosphate + alpha-D-Glucose 6-phosphate (R02189, EC 2.7.1.63). Catalysed by polyphosphate glucokinase: REQ_20280.
2) alpha-D-Glucose 6-phosphate => D-Glucose 1-phosphate. D-Glucose 1-phosphate <=> alpha-D-Glucose 6-phosphate (R00959, EC 5.4.2.2). Catalysed by phosphoglucomutase: pgm (REQ_32340).
3) D-Glucose 1-phosphate => UDP-glucose. UTP + D-Glucose 1-phosphate <=> Diphosphate + UDP-glucose (R00289, EC 2.7.7.9). Catalysed by UTP--glucose-1-phosphate uridylyltransferase: galU (REQ_11740).

## Reaction sequence 3
1) D-Glucose 1-phosphate => dTDP-glucose. dTTP + D-Glucose 1-phosphate <=> Diphosphate + dTDP-glucose (R02328, EC 2.7.7.24). Catalysed by glucose-1-phosphate thymidylyltransferase: rmlA (REQ_02390).
2) dTDP-glucose => dTDP-4-oxo-6-deoxy-D-glucose. dTDP-glucose <=> dTDP-4-oxo-6-deoxy-D-glucose + H2O (R06513, EC 4.2.1.46). Catalysed by dTDP-glucose 4,6-dehydratase: rmlB (REQ_02410), REQ_26010.
3) dTDP-4-oxo-6-deoxy-D-glucose <=> dTDP-4-dehydro-beta-L-rhamnose (R06514, EC 5.1.3.13). Catalysed by dTDP-4-dehydrorhamnose 3,5-epimerase: rmlC (REQ_02380).
4) dTDP-4-dehydro-beta-L-rhamnose => dTDP-L-rhamnose. dTDP-L-rhamnose + NADP+ <=> dTDP-4-dehydro-beta-L-rhamnose + NADPH + H+ (R02777, EC 1.1.1.133). Catalysed by dTDP-4-dehydrorhamnose reductase: rmlD (REQ_33690).

## Reaction sequence 4
1) D-Fructose 6-phosphate <=> D-Mannose 6-phosphate. D-Mannose 6-phosphate <=> D-Fructose 6-phosphate (R00772, EC 5.3.1.8). Catalysed by mannose-6-phosphate isomerase: manA (REQ_33450).
2) D-Mannose 6-phosphate <=> D-Mannose 1-phosphate (R01818, EC 5.4.2.8). Catalysed by phosphomannomutase: manB (REQ_33470), REQ_34210.
3) D-Mannose 1-phosphate => GDP-mannose. GTP + D-Mannose 1-phosphate <=> Diphosphate + GDP-mannose (R00885, EC 2.7.7.13). Catalysed by mannose-1-phosphate guanylyltransferase: REQ_33670.

## Reaction sequence 5
1) alpha-D-Galactose => alpha-D-Galactose 1-phosphate. ATP + alpha-D-Galactose <=> ADP + alpha-D-Galactose 1-phosphate (R01092, EC 2.7.1.6). Catalysed by galactokinase: galK (REQ_39880).
2) alpha-D-Galactose 1-phosphate => UDP-alpha-D-galactose. UDP-glucose + alpha-D-Galactose 1-phosphate <=> D-Glucose 1-phosphate + UDP-alpha-D-galactose (R00955, EC 2.7.7.12). Catalysed by UDPglucose--hexose-1-phosphate uridylyltransferase: galT (REQ_39890).

## Reaction sequence 6
1) UDP-glucose <=> UDP-alpha-D-galactose (R00291, EC 5.1.3.2). Catalysed by UDP-glucose 4-epimerase: REQ_20120, REQ_37690.
2) UDP-alpha-D-galactose <=> UDP-alpha-D-galactofuranose (R00505, EC 5.4.99.9). Catalysed by UDP-galactopyranose mutase: glf (REQ_01930).

## Reaction sequence 7 (genes listed for only part of it)
1) Sedoheptulose 7-phosphate <=> D-glycero-beta-D-manno-Heptose 7-phosphate (R05645, EC 5.3.1.28). Catalysed by D-sedoheptulose 7-phosphate isomerase: REQ_25620, REQ_41700.
2) D-glycero-beta-D-manno-Heptose 7-phosphate => D-glycero-beta-D-manno-Heptose 1,7-bisphosphate. ATP + D-glycero-beta-D-manno-Heptose 7-phosphate <=> ADP + D-glycero-beta-D-manno-Heptose 1,7-bisphosphate (R05646, EC 2.7.1.167). Catalysed by D-beta-D-heptose 7-phosphate kinase / D-beta-D-heptose 1-phosphate adenosyltransferase: REQ_25610.
3) D-glycero-beta-D-manno-Heptose 1,7-bisphosphate => D-glycero-beta-D-manno-Heptose 1-phosphate. Reaction R05647. No gene is listed for this step.
4) D-glycero-beta-D-manno-Heptose 1-phosphate => ADP-D-glycero-beta-D-manno-heptose. ATP + D-glycero-beta-D-manno-Heptose 1-phosphate <=> Diphosphate + ADP-D-glycero-beta-D-manno-heptose (R05644, EC 2.7.7.70). Catalysed by D-beta-D-heptose 7-phosphate kinase / D-beta-D-heptose 1-phosphate adenosyltransferase: REQ_25610.
5) ADP-D-glycero-beta-D-manno-heptose => ADP-L-glycero-beta-D-manno-heptose. Reaction R05176. No gene is listed for this step.

## Further reactions
* CDP-4-dehydro-6-deoxy-D-glucose => CDP-4-dehydro-3,6-dideoxy-D-glucose. CDP-4-dehydro-3,6-dideoxy-D-glucose + NAD+ + H2O <=> CDP-4-dehydro-6-deoxy-D-glucose + NADH + H+ (R03391, EC 1.17.1.1). Catalysed by CDP-4-dehydro-6-deoxyglucose reductase, E1: REQ_06610, REQ_15400.
* CDP-4-dehydro-6-deoxy-D-glucose => CDP-4-dehydro-3,6-dideoxy-D-glucose. CDP-4-dehydro-3,6-dideoxy-D-glucose + NADP+ + H2O <=> CDP-4-dehydro-6-deoxy-D-glucose + NADPH + H+ (R03392, EC 1.17.1.1). Catalysed by CDP-4-dehydro-6-deoxyglucose reductase, E1: REQ_06610, REQ_15400.
* Sedoheptulose 7-phosphate <=> D-glycero-alpha-D-manno-Heptose 7-phosphate (R09769, EC 5.3.1.28). Catalysed by D-sedoheptulose 7-phosphate isomerase: REQ_25620, REQ_41700.
* UDP-glucose => UDP-glucuronate. UDP-glucose + H2O + 2 NAD+ <=> UDP-glucuronate + 2 NADH + 2 H+ (R00286, EC 1.1.1.22). Catalysed by UDPglucose 6-dehydrogenase: REQ_25580, REQ_40650.
* D-Glucose 1-phosphate => ADP-glucose. ATP + D-Glucose 1-phosphate <=> Diphosphate + ADP-glucose (R00948, EC 2.7.7.27). Catalysed by glucose-1-phosphate adenylyltransferase: glgC (REQ_14440).
* alpha-D-Glucose 6-phosphate <=> D-Fructose 6-phosphate (R13199, EC 5.3.1.9). Catalysed by glucose-6-phosphate isomerase: pgi (REQ_11290).
* UDP-L-arabinose <=> UDP-L-arabinofuranose (R09009, EC 5.4.99.9). Catalysed by UDP-galactopyranose mutase: glf.
* D-Fructose => D-Fructose 6-phosphate. ATP + D-Fructose <=> ADP + D-Fructose 6-phosphate (R00760, EC 2.7.1.4). Catalysed by fructokinase: REQ_09910.

This pathway is Biosynthesis of nucleotide sugars - Prescottella equi.
KEGG pathway req01250
Class: Pathway map

## Modules complete in this genome
* UDP-Glc biosynthesis, Glc => UDP-Glc (M00549)
* UDP-Gal biosynthesis, Gal => UDP-Gal (M00554)
* dTDP-L-Rha biosynthesis, Glc-1P => dTDP-L-Rha (M00793)
* UDP-GlcNAc biosynthesis, prokaryotes, Fru-6P => UDP-GlcNAc (M00909)
* UDP-MurNAc biosynthesis, Fru-6P => UDP-MurNAc (M00995)
* UDP-Galf biosynthesis, UDP-Glc => UDP-Galf (M01004)
* GDP-Man biosynthesis, Fru-6P => GDP-Man (M01000)
